Glycosphingolipid biosynthesis - neo-lactoseries in Arabidopsis thaliana
Subsystem of model (SysBioInra/RBApy), a genome-scale metabolic model of Arabidopsis thaliana. It holds 7 reactions and 22 genes.

1. galactoside 2-alpha-L-fucosyltransferase / xyloglucan alpha-(1,2)-fucosyltransferase (FUT1) (FT1), EC 2.4.1.69
   GDP-L-fucose + Paragloboside <=> GDP + IV2Fuc-nLc4Cer  (cytosol)
   Genes: FT1

2. galactoside 2-alpha-L-fucosyltransferase / xyloglucan alpha-(1,2)-fucosyltransferase (FUT1) (FT1), EC 2.4.1.-
   GDP-L-fucose + nLc5Cer <=> GDP + Type II B antigen  (cytosol)
   Genes: CALS1 or AT1G11880 or AT1G14070 or FUT6 or EBS3 or EBS1 or FUT13 or AT1G78800 or FUT2 or CALS5 or FUT10 or FUT5 or LEW3 or AT2G44660 or GAUT9 or QUA1 or SQD2 or ALG10 or AT5G14850 or PNT1 or AT5G38460

3. galactoside 2-alpha-L-fucosyltransferase / xyloglucan alpha-(1,2)-fucosyltransferase (FUT1) (FT1), EC 2.4.1.69
   GDP-L-fucose + G00057 <=> GDP + Type IIIH glycolipid  (cytosol)
   Genes: FT1

4. galactoside 2-alpha-L-fucosyltransferase / xyloglucan alpha-(1,2)-fucosyltransferase (FUT1) (FT1), EC 2.4.1.69
   GDP-L-fucose + nLc6Cer <=> GDP + VI2Fuc-nLc6  (cytosol)
   Genes: FT1

5. galactoside 2-alpha-L-fucosyltransferase / xyloglucan alpha-(1,2)-fucosyltransferase (FUT1) (FT1), EC 2.4.1.69
   GDP-L-fucose + G00073 <=> GDP + G00074  (cytosol)
   Genes: FT1

6. galactoside 2-alpha-L-fucosyltransferase / xyloglucan alpha-(1,2)-fucosyltransferase (FUT1) (FT1), EC 2.4.1.69
   GDP-L-fucose + iso-nLc8Cer <=> GDP + Monofucosyllactoisooctaosylceramide  (cytosol)
   Genes: FT1

7. galactoside 2-alpha-L-fucosyltransferase / xyloglucan alpha-(1,2)-fucosyltransferase (FUT1) (FT1), EC 2.4.1.69
   GDP-L-fucose + Monofucosyllactoisooctaosylceramide <=> GDP + G00079  (cytosol)
   Genes: FT1